Path2Models BMID000000141773: Arginine and proline metabolism
Organism: Leifsonia xyli subsp. xyli (strain CTCB07)
34 reactions and 22 genes.
The model assigns no subsystems; reactions are grouped by the KEGG pathway of their KEGG reaction, so a group may be only a fragment of its pathway. Arrows are two-way because the pipeline did not curate directions.

reaction | equation | compartment | EC | gene rule | PMID
2-(Nomega-L-arginino)succinate arginine-lyase (fumarate-forming) | L-argininium(1+) + fumarate(2-) <-> (N(omega)-L-arginino)succinate(1-) | intracellular | 4.3.2.1 | Lxx06080 | -
L-Citrulline:L-aspartate ligase (AMP-forming) | H(+) + diphosphate(3-) + AMP + (N(omega)-L-arginino)succinate(1-) <-> L-citrulline zwitterion + ATP + L-aspartate(1-) | intracellular | 6.3.4.5 | Lxx21970 | -
Carbamoyl-phosphate:L-ornithine carbamoyltransferase | H(+) + L-citrulline zwitterion + phosphate <-> L-ornithinium(1+) + carbamoyl phosphate(2-) | intracellular | 2.1.3.3 | Lxx06070 | -
L-Arginine amidinohydrolase | H2O + L-argininium(1+) <-> L-ornithinium(1+) + urea | intracellular | 3.5.3.1 | Lxx06520 | -
N2-Acetyl-L-ornithine:L-glutamate N-acetyltransferase | L-ornithinium(1+) + N-acetyl-L-glutamate(2-) <-> N(2)-acetyl-L-ornithine zwitterion + L-glutamate | intracellular | 2.3.1.35 | Lxx06040 | -
N2-Acetyl-L-ornithine:2-oxoglutarate aminotransferase | 2-oxoglutarate + N(2)-acetyl-L-ornithine zwitterion <-> 2-acetamido-5-oxopentanoate + L-glutamate | intracellular | 2.6.1.11 | Lxx06060 | -
N-acetyl-L-glutamate-5-semialdehyde:NADP+ 5-oxidoreductase (phosphrylating) | H(+) + N-acetyl-L-gamma-glutamyl phosphate(3-) + NADPH <-> 2-acetamido-5-oxopentanoate + NADP(+) + phosphate | intracellular | 1.2.1.38 | Lxx06030 | -
L-Glutamate:NADP+ oxidoreductase (deaminating) | H2O + NADP(+) + L-glutamate <-> H(+) + NH4(+) + 2-oxoglutarate + NADPH | intracellular | 1.4.1.13, 1.4.1.2, 1.4.1.3, 1.4.1.4 | Lxx11950 or Lxx11320 or Lxx11330 | -
L-glutamate:NAD+ oxidoreductase (deaminating) | H2O + NAD(+) + L-glutamate <-> H(+) + NADH(2-) + NH4(+) + 2-oxoglutarate | intracellular | 1.4.1.2, 1.4.1.3, 1.4.1.4 | Lxx11950 or Lxx11320 or Lxx11330 | -
(S)-1-pyrroline-5-carboxylate:NAD+ oxidoreductase | 2 H2O + (S)-1-pyrroline-5-carboxylate + NAD(+) <-> H(+) + NADH(2-) + L-glutamate | intracellular | 1.5.1.-, 1.5.1.12 | Lxx02530 | -
L-Glutamate:ammonia ligase (ADP-forming) | H(+) + L-glutamine zwitterion + ADP + phosphate <-> NH4(+) + ATP + L-glutamate | intracellular | 6.3.1.2 | Lxx10010 or Lxx10080 | -
(S)-1-pyrroline-5-carboxylate:NADP+ oxidoreductase | 2 H2O + (S)-1-pyrroline-5-carboxylate + NADP(+) <-> H(+) + NADPH + L-glutamate | intracellular | 1.5.1.12 | Lxx02530 | -
acetyl-CoA:L-glutamate N-acetyltransferase | H(+) + CoA + N-acetyl-L-glutamate(2-) <-> acetyl-CoA(4-) + L-glutamate | intracellular | 2.1.4.1, 2.3.1.1 | Lxx06040 or Lxx21330 | -
L-Glutamate 5-semialdehyde:NAD+ oxidoreductase | H2O + L-glutamic 5-semialdehyde zwitterion + NAD(+) <-> 2 H(+) + NADH(2-) + L-glutamate | intracellular | 1.5.1.12 | Lxx02530 | -
ATP:L-glutamate 5-phosphotransferase | ATP + L-glutamate <-> L-gamma-glutamyl phosphate(2-) + ADP | intracellular | 2.7.2.11 | Lxx08070 | -
L-glutamate-5-semialdehyde:NADP+ 5-oxidoreductase (phosphorylating) | H(+) + L-gamma-glutamyl phosphate(2-) + NADPH <-> L-glutamic 5-semialdehyde zwitterion + NADP(+) + phosphate | intracellular | 1.2.1.41 | Lxx08080 | -
L-Proline:NADP+ 5-oxidoreductase | 2 H(+) + (S)-1-pyrroline-5-carboxylate + NADPH <-> L-proline + NADP(+) | intracellular | 1.5.1.2 | Lxx01720 or Lxx02530 | -
trans-4-Hydroxy-L-proline:NADP+ 5-oxidoreductase | H(+) + H(+) + NADPH + 1-pyrroline-3-hydroxy-5-carboxylate <-> NADP(+) + trans-4-hydroxy-L-proline zwitterion | intracellular | 1.5.1.12, 1.5.1.2 | Lxx01720 | -
trans-4-Hydroxy-L-proline:NAD+ 5-oxidoreductase | H(+) + H(+) + NADH(2-) + 1-pyrroline-3-hydroxy-5-carboxylate <-> NAD(+) + trans-4-hydroxy-L-proline zwitterion | intracellular | 1.5.1.12, 1.5.1.2 | Lxx01720 | -
trans-4-Hydroxy-L-proline:(acceptor) oxidoreductase | H(+) + FADH2 + 1-pyrroline-3-hydroxy-5-carboxylate <-> trans-4-hydroxy-L-proline zwitterion + FAD | intracellular | 1.5.-.-, 1.5.1.12, 1.5.99.8 | Lxx01720 | -
L-Proline:NAD+ 5-oxidoreductase | H(+) + H(+) + NADH(2-) + (S)-1-pyrroline-5-carboxylate <-> L-proline + NAD(+) | intracellular | 1.5.1.2, 1.5.99.8 | Lxx01720 or Lxx02530 | -
L-1-Pyrroline-3-hydroxy-5-carboxylate:NAD+ oxidoreductase | 2 H2O + NAD(+) + 1-pyrroline-3-hydroxy-5-carboxylate <-> H(+) + NADH(2-) + 4-hydroxy-L-glutamate(1-) | intracellular | 1.5.1.-, 1.5.1.12 | Lxx02530 | -
L-1-Pyrroline-3-hydroxy-5-carboxylate:NADP+ oxidoreductase | 2 H2O + NADP(+) + 1-pyrroline-3-hydroxy-5-carboxylate <-> H(+) + 4-hydroxy-L-glutamate(1-) + NADPH | intracellular | 1.5.1.12 | Lxx02530 | -
L-erythro-4-Hydroxyglutamate:NAD+ oxidoreductase | H2O + L-4-hydroxyglutamate semialdehyde + NAD(+) <-> 2 H(+) + NADH(2-) + 4-hydroxy-L-glutamate(1-) | intracellular | 1.5.1.12, 1.5.99.8 | Lxx02530 | -
4-aminobutanal:NAD+ 1-oxidoreductase | H2O + 4-ammoniobutanal + NAD(+) <-> 2 H(+) + NADH(2-) + 4-aminobutanoate | intracellular | 1.2.1.-, 1.2.1.19, 1.2.1.3 | Lxx22600 | -
4-Aminobutyraldehyde:NAD+ oxidoreductase | H2O + 4-ammoniobutanal + NADP(+) <-> 2 H(+) + 4-aminobutanoate + NADPH | intracellular | 1.2.1.3 | Lxx22600 | -
N4-Acetylaminobutanal:NAD+ oxidoreductase | 2 H(+) + NADH(2-) + 4-acetamidobutanoate <-> 4-acetamidobutanal + H2O + NAD(+) | intracellular | 1.2.1.3 | Lxx22600 | -
L-proline:(acceptor) oxidoreductase | H(+) + AH2 + (S)-1-pyrroline-5-carboxylate <-> L-proline + an oxidized electron acceptor | intracellular | 1.5.99.8 | Lxx02530 or Lxx01720 | -
R00135 | H2O + a peptide <-> L-proline + a peptide | intracellular | 3.4.11.5 | Lxx21800 | -
L-Glutamine amidohydrolase | H2O + L-glutamine zwitterion <-> NH4(+) + L-glutamate | intracellular | 1.4.1.13, 1.4.7.1, 3.5.1.2, 3.5.1.38, 4.3.3.6, 6.3.5.4, 6.3.5.5 | Lxx10010 or Lxx10080 | -
4-Guanidinobutanamide amidohydrolase | H2O + 4-guanidiniumylbutanamide(1+) <-> 4-guanidinobutanoic acid zwitterion + NH4(+) | intracellular | 3.5.1.4 | Lxx21950 | -
Agmatine iminohydrolase | H2O + agmatinium(2+) <-> N-carbamoylputrescinium(1+) + NH4(+) | intracellular | 3.5.3.12 | Lxx21960 | -
N2-Acetyl-L-ornithine amidohydrolase | H2O + N(2)-acetyl-L-ornithine zwitterion <-> L-ornithinium(1+) + acetate | intracellular | 3.5.1.14, 3.5.1.16 | Lxx06040 | -
ATP:N-acetyl-L-glutamate 5-phosphotransferase | ATP + N-acetyl-L-glutamate(2-) <-> N-acetyl-L-gamma-glutamyl phosphate(3-) + ADP | intracellular | 2.7.2.8 | Lxx06050 | -

Genes: Lxx21970, Lxx06080, Lxx11950, Lxx11320, Lxx11330, Lxx10010, Lxx10080, Lxx02530, Lxx06070, Lxx06520, Lxx06040, Lxx21330, Lxx06050, Lxx06030, Lxx06060, Lxx01720, Lxx21800, Lxx21950, Lxx21960, Lxx08070, Lxx08080, Lxx22600